One subsystem of Path2Models BMID000000141430, a genome-scale metabolic model of Natronomonas pharaonis (strain ATCC 35678 / DSM 2160): 2 reactions and 7 genes.
The model assigns no subsystems; reactions are grouped by the KEGG pathway of their KEGG reaction, so a group may be only a fragment of its pathway. Arrows are two-way because the pipeline did not curate directions.

reaction | equation | compartment | EC | gene rule | PMID
L-Phenylalanine:2-oxoglutarate aminotransferase | 2-oxoglutarate + L-phenylalanine <=> keto-phenylpyruvate + L-glutamate | intracellular | 2.6.1.1, 2.6.1.24, 2.6.1.42, 2.6.1.5, 2.6.1.57, 2.6.1.58, 2.6.1.60, 2.6.1.7, 2.6.1.9 | hisC [NP2140A] or NP_RS04150 [NP1666A] or NP_RS10885 [NP4410A] or MetaCyc_GJX0_423_MONOMER or MetaCyc_GJX0_851_MONOMER or MetaCyc_GJX0_2043_MONOMER or MetaCyc_GJX0_2237_MONOMER | -
L-phenylalanine:pyruvate aminotransferase | pyruvate + L-phenylalanine <=> keto-phenylpyruvate + L-alanine zwitterion | intracellular | 2.6.1.58 | NP_RS04150 [NP1666A] or hisC [NP2140A] or NP_RS10885 [NP4410A] | -

Genes: hisC, NP_RS04150, NP_RS10885, MetaCyc_GJX0_423_MONOMER, MetaCyc_GJX0_851_MONOMER, MetaCyc_GJX0_2043_MONOMER, MetaCyc_GJX0_2237_MONOMER

Subsystem: Tropane, piperidine and pyridine alkaloid biosynthesis